One subsystem of Faecalibacterium prausnitzii A2 165 (maitevs/proyecto_redes), a genome-scale metabolic model of Faecalibacterium prausnitzii: 12 reactions and 2 genes.
The model file names no subsystems; reactions are grouped by the subsystem or pathway that their identifiers have in BiGG, VMH, KEGG or MetaCyc, so a group may be only a fragment of its pathway.

1. Orotidine-5'-phosphate pyrophosphate phosphoribosyltransferase
   Orotate + 5-Phospho-alpha-D-ribose 1-diphosphate => Orotidine 5-phosphate + Diphosphate  (cytosol)
   Genes: 411483_3_286_13_peg

2. Cytidine kinase (dCTP:Cytidine)
   Cytidine + DCTP => CMP + DCDP + Proton  (cytosol)
   Genes: g_1372_peg_1588

3. Cytidine kinase (dUTP:Cytidine)
   Cytidine + DUTP => CMP + DUDP + Proton  (cytosol)
   Genes: g_1372_peg_1588

4. Cytidine kinase (dATP:Cytidine)
   Cytidine + DATP => CMP + DADP + Proton  (cytosol)
   Genes: g_1372_peg_1588

5. Cytidine kinase (dGTP:Cytidine)
   Cytidine + DGTP => CMP + DGDP + Proton  (cytosol)
   Genes: g_1372_peg_1588

6. Cytidine kinase (dTTP:Cytidine)
   Cytidine + DTTP => CMP + DTDP + Proton  (cytosol)
   Genes: g_1372_peg_1588

7. Uridine kinase (UTP:Uridine)
   Uridine + UTP => Proton + UDP + UMP  (cytosol)
   Genes: g_1372_peg_1588

8. Uridine kinase (dCTP:Uridine)
   DCTP + Uridine => DCDP + Proton + UMP  (cytosol)
   Genes: g_1372_peg_1588

9. Uridine kinase (dUTP:Uridine)
   DUTP + Uridine => DUDP + Proton + UMP  (cytosol)
   Genes: g_1372_peg_1588

10. Uridine kinase (dATP:Uridine)
   DATP + Uridine => DADP + Proton + UMP  (cytosol)
   Genes: g_1372_peg_1588

11. Uridine kinase (dGTP:Uridine)
   DGTP + Uridine => DGDP + Proton + UMP  (cytosol)
   Genes: g_1372_peg_1588

12. Uridine kinase (dTTP:Uridine)
   DTTP + Uridine => DTDP + Proton + UMP  (cytosol)
   Genes: g_1372_peg_1588

Subsystem: Pyrimidine synthesis